glycerol-3-phosphate to cytochrome bo oxidase electron transfer in an organism or community that the file does not name
Subsystem of L_lactis_310 (DriesClose/Validation-PaRMMoSaHN), a genome-scale metabolic model of an organism or community that the file does not name. It holds 7 reactions and 1 gene.

reaction | equation | compartment | EC | gene rule | PMID
rxn05739_c0: glycerol-3-phosphate dehydrogenase (menaquinone 7) | Glycerol-3-phosphate + Menaquinone 7 -> Glycerone-phosphate + mql7 | cytosol | 1.1.5.3 | MAHDIM_07115 | -
rxn08556_c0: sn-glycerol 3-phosphate:ubiquinone-8 oxidoreductase | Glycerol-3-phosphate + Ubiquinone-8 -> Glycerone-phosphate + Ubiquinol-8 | cytosol | 1.1.5.3 | MAHDIM_07115 | -
rxn08557_c0: glycerol-3-phosphate dehydrogenase (menaquinone-8) | Glycerol-3-phosphate + Menaquinone 8 -> Glycerone-phosphate + Menaquinol 8 | cytosol | 1.1.5.3 | MAHDIM_07115 | -
rxn08558_c0: anaerobic glycerol-3-phosphate dehydrogenase | Glycerol-3-phosphate + 2-Demethylmenaquinone 8 -> Glycerone-phosphate + 2-Demethylmenaquinol 8 | cytosol | 1.1.5.3 | MAHDIM_07115 | -
rxn13709_c0: glycerol-3-phosphate dehydrogenase (methylmenaquinone 7) | Glycerol-3-phosphate + methylmenaquinone 7 -> Glycerone-phosphate + methymenaquinol 7 | cytosol | 1.1.5.3 | MAHDIM_07115 | -
rxn14017_c0: sn-glycerol 3-phosphate:ubiquinone oxidoreductase | Glycerol-3-phosphate + Q -> Glycerone-phosphate + QH2 | cytosol | 1.1.5.3 | MAHDIM_07115 | -
rxn14229_c0: sn-glycerol 3-phosphate:quinone oxidoreductase | Glycerol-3-phosphate + Chinone -> Glycerone-phosphate + Quinol | cytosol | 1.1.5.3 | MAHDIM_07115 | -